Two-component system - Haemophilus influenzae C486
KEGG pathway hic02020
Organism: Haemophilus influenzae C486 (Prokaryotes > Bacteria > other Gammaproteobacteria > Haemophilus)
The steps and any description are KEGG's general ones. This genome's genes are matched to them by orthology.
Class: Environmental Information Processing > Signal transduction

Two-component signal transduction systems enable bacteria to sense, respond, and adapt to changes in their environment or in their intracellular state. Each two-component system consists of a sensor protein-histidine kinase (HK) and a response regulator (RR). In the prototypical two-component pathway, the sensor HK phosphorylates its own conserved His residue in response to a signal(s) in the environment. Subsequently, the phosphoryl group of HK is transferred onto a specific Asp residue on the RR. The activated RR can then effect changes in cellular physiology, often by regulating gene expression. Two-component pathways thus often enable cells to sense and respond to stimuli by inducing changes in transcription.

## Interactions and regulation (reference wiring, genes placed by orthology)
* Orthophosphate is linked to phoR (relation type not given).
* phoR activates phoB by phosphorylation.
* Nitrate/Nitrite is linked to narX (relation type not given).
* narX activates narL by phosphorylation.
* L-Noradrenaline/L-Adrenaline activates qseC.
* qseC activates basR by phosphorylation.
* Ubiquinone/Menaquinone/2-Demethylmenaquinone inhibits arcB_2.
* arcB_2 activates arcA by phosphorylation.
* NTHIC486_01072 [glnD] activates glnB.
* L-Noradrenaline/L-Adrenaline is linked to qseC (relation type not given).

## Genes
* frdA (NTHIC486_00139): Fumarate reductase flavoprotein subunit [K00244; EC 1.3.5.1]
* frdB (NTHIC486_00140): Fumarate reductase iron-sulfur subunit [K00245; EC 1.3.5.1]
* frdC (NTHIC486_00141): Fumarate reductase 15 kDa hydrophobic protein [K00246]
* frdD (NTHIC486_00142): Fumarate reductase 13 kDa hydrophobic protein [K00247]
* cydA (NTHIC486_01718): Cytochrome d ubiquinol oxidase subunit 1 [K00425; EC 7.1.1.7]
* cydB (NTHIC486_01719): Cytochrome d ubiquinol oxidase subunit 2 [K00426; EC 7.1.1.7]
* NTHIC486_01072: PII uridylyl-transferase [K00990; EC 2.7.7.59]
* citF (NTHIC486_01021): Citrate lyase alpha chain [K01643; EC 2.8.3.10]
* citE (NTHIC486_01020): Citrate lyase subunit beta [K01644; EC 4.1.3.34]
* citD (NTHIC486_01019): citrate lyase subunit gamma (acyl carrier protein) [K01646]
* citC (NTHIC486_01018): [Citrate [pro-3S]-lyase] ligase [K01910; EC 6.2.1.22]
* glnA (NTHIC486_00109): Glutamine synthetase [K01915; EC 6.3.1.2]
* pstS (NTHIC486_01323): phosphate transport system substrate-binding protein [K02040]
* dnaA (NTHIC486_01774): chromosomal replication initiator protein [K02313]
* csrA (NTHIC486_00161): carbon storage regulator [K03563]
* glnB (NTHIC486_00648): nitrogen regulatory protein P-II 1 [K04751]
* phoR (NTHIC486_01328): Phosphate regulon sensor protein phoR [K07636; EC 2.7.13.3]
* qseC (NTHIC486_01082): Sensor protein qseC [K07645; EC 2.7.13.3]
* arcB_2 (NTHIC486_00810): Aerobic respiration control sensor protein ArcB [K07648; EC 2.7.13.3]
* phoB (NTHIC486_01327): two-component system, OmpR family, phosphate regulon response regulator PhoB [K07657]
* phoP (NTHIC486_00137): two-component system, OmpR family, response regulator CpxR [K07662]
* basR (NTHIC486_01081): Transcriptional regulatory protein BasR [K07666]
* narX (NTHIC486_00726): Nitrate/nitrite sensor protein narX [K07674; EC 2.7.13.3]
* narL (NTHIC486_00258): two-component system, NarL family, nitrate/nitrite response regulator NarP [K07685]
* arcA (NTHIC486_00098): two-component system, OmpR family, aerobic respiration control protein ArcA [K07773]
* dcuA (NTHIC486_00237): anaerobic C4-dicarboxylate transporter DcuB [K07792]
* dcuB (NTHIC486_00878): anaerobic C4-dicarboxylate transporter DcuB [K07792]
* crp (NTHIC486_00016): cAMP regulatory protein [K10914]
* yiaM (NTHIC486_00991): TRAP-type transport system small permease protein [K11689]
* siaT_2 (NTHIC486_00992): TRAP-type transport system large permease protein [K11690]
* NTHIC486_01022: triphosphoribosyl-dephospho-CoA synthase [K13927; EC 2.7.7.61, 2.4.2.52]
* siaT_1 (NTHIC486_00884): TRAP-type transport system permease protein [K21393]
